1950381.0 (lanl/friendlyNets): Nicotinate and nicotinamide metabolism
Organism: Bacteroidales bacterium UBA1180
11 reactions and 9 genes.
The model file names no subsystems; reactions are grouped by the subsystem or pathway that their identifiers have in BiGG, VMH, KEGG or MetaCyc, so a group may be only a fragment of its pathway.

- H2O + Nicotinamide ribonucleotide → N-Ribosylnicotinamide + Phosphate in the cytosol. Nicotinamide ribonucleotide phosphohydrolase (EC 3.1.3.5), encoded by MDA3823972.1.
- Phosphate + N-Ribosylnicotinamide ⇌ Nicotinamide + H+ + Ribose 1-phosphate in the cytosol. N-Ribosylnicotinamide:orthophosphate ribosyltransferase (EC 2.4.2.1), encoded by MDA3821671.1.
- Phosphate + Nicotinate D-ribonucleoside ⇌ Niacin + H+ + Ribose 1-phosphate in the cytosol. Nicotinate D-ribonucleoside:orthophosphate ribosyltransferase (EC 2.4.2.1), encoded by MDA3821671.1.
- PRPP + Niacin → PPi + Nicotinate ribonucleotide in the cytosol. Nicotinate D-ribonucleotide:diphosphate phosphoribosyltransferase (EC 2.4.2.11), no gene assigned.
- Nicotinate ribonucleotide + H2O → Nicotinate D-ribonucleoside + Phosphate in the cytosol. Nicotinate D-ribonucleotide phosphohydrolase (EC 3.1.3.5), encoded by MDA3823972.1 or MDA3823468.1.
- H2O + Nicotinamide ribonucleotide ⇌ NH3 + Nicotinate ribonucleotide in the cytosol. Nicotinamide-D-ribonucleotide amidohydrolase (EC 3.5.1.42), encoded by MDA3821730.1.
- Quinolinate + H+ + PRPP → CO2 + PPi + Nicotinate ribonucleotide in the cytosol. Nicotinate-nucleotide:pyrophosphate phosphoribosyltransferase (carboxylating) (EC 2.4.2.19), encoded by MDA3821859.1.
- ATP + NAD → NADP + ADP + H+ in the cytosol. ATP:NAD+ 2'-phosphotransferase (EC 2.7.1.23), encoded by MDA3822963.1.
- O2 + L-Aspartate → Iminoaspartate + H2O2 + H+ in the cytosol. L-aspartate:oxygen oxidoreductase (EC 1.4.3.16), encoded by MDA3821630.1.
- Deamido-NAD + ATP + NH3 → NAD + PPi + AMP + 2 H+ in the cytosol. deamido-NAD+:ammonia ligase (AMP-forming) (EC 6.3.1.5, 6.3.5.1), encoded by MDA3822025.1 or MDA3822547.1.
- ATP + Nicotinamide ribonucleotide → NAD + PPi in the cytosol. ATP:nicotinamide-nucleotide adenylyltransferase (EC 2.7.7.1, 2.7.7.18), no gene assigned.

Genes: MDA3823972.1, MDA3823468.1, MDA3821730.1, MDA3821859.1, MDA3821671.1, MDA3822963.1, MDA3821630.1, MDA3822025.1, MDA3822547.1